One subsystem of Lactobacillus kefiranofaciens ZW3 (Tjmoutinho/Lactobacillus), a genome-scale metabolic model of Lactobacillus kefiranofaciens ZW3: 3 reactions and 3 genes.
The model file names no subsystems; reactions are grouped by the subsystem or pathway that their identifiers have in BiGG, VMH, KEGG or MetaCyc, so a group may be only a fragment of its pathway.

- L-Glutamate <-> D-Glutamate in the cytosol. glutamate racemase (EC 5.1.1.3), encoded by 1033837_._3_._peg_._328 or 1033837_._3_._peg_._1102.
- ATP + D-Glutamate + UDP-N-acetylmuramoyl-L-alanine -> ADP + Phosphate + H+ + UDP-N-acetylmuramoyl-L-alanyl-D-glutamate in the cytosol. UDP-N-acetylmuramoyl-L-alanine:D-glutamate ligase(ADP-forming) (EC 6.3.2.9), encoded by 1033837_._3_._peg_._1147.
- ATP + L-Alanine + UDP-MurNAc -> ADP + Phosphate + H+ + UDP-N-acetylmuramoyl-L-alanine in the cytosol. UDP-N-acetylmuramate:L-alanine ligase (ADP-forming) (EC 6.3.2.8), no gene assigned.

Subsystem: D-Glutamine and D-glutamate metabolism